One subsystem of ecMycoModel_max (Blanka-Izso/GECKO), a genome-scale metabolic model of Mycobacterium tuberculosis H37Rv: 4 reactions and 4 genes.
The model file names no subsystems; reactions are grouped by the subsystem or pathway that their identifiers have in BiGG, VMH, KEGG or MetaCyc, so a group may be only a fragment of its pathway.

1. L-alanine dehydrogenase, EC 1.4.1.1
   L-Alanine + H2O + Nicotinamide adenine dinucleotide + 0.0154947 prot_Rv2780 => H+ + Nicotinamide adenine dinucleotide - reduced + Ammonium + Pyruvate  (cytosol)
   Genes: ald [Rv2780]

2. Pyridoxal-5-phosphate synthase
   Glyceraldehyde 3-phosphate + L-Glutamine + Alpha-D-Ribose 5-phosphate => L-Glutamate + 3 H2O + H+ + Phosphate + Pyridoxal 5'-phosphate  (cytosol)
   Genes: snoP [Rv2604c] and snzP [Rv2606c]

3. Ornithine transacetylase, EC 2.3.1.35
   N2-Acetyl-L-ornithine + L-Glutamate + 0.230898 prot_Rv1653 => N-Acetyl-L-glutamate + Ornithine  (cytosol)
   Genes: argJ [Rv1653]

4. Ornithine transacetylase (reversible), EC 2.3.1.35
   N-Acetyl-L-glutamate + Ornithine + 0.230898 prot_Rv1653 => N2-Acetyl-L-ornithine + L-Glutamate  (cytosol)
   Genes: argJ [Rv1653]

Genes: ald, argJ, snoP, snzP

Subsystem: Amino Acid Metabolism